One subsystem of Path2Models BMID000000141742, a genome-scale metabolic model of Escherichia coli O157:H7 (strain EC4115 / EHEC): 6 reactions and 6 genes.
The model assigns no subsystems; reactions are grouped by the KEGG pathway of their KEGG reaction, so a group may be only a fragment of its pathway. Arrows are two-way because the pipeline did not curate directions.

1. salicylate,NADH:oxygen oxidoreductase (1-hydroxylating, decarboxylating), EC 1.14.13.1
   2 H(+) + NADH(2-) + salicylate + dioxygen <-> CO(2) + catechol + H2O + NAD(+)  (intracellular)
   Genes: ECH74115_3267 or MetaCyc_GHOB_3259_MONOMER
   KEGG R00818

2. salicylate,NADH:oxygen oxidoreductase (1-hydroxylating,decarboxylating), EC 1.14.13.1
   H(+) + H(+) + NADH(2-) + dioxygen + 3-methylsalicylate <-> 3-methylcatechol + CO(2) + H2O + NAD(+)  (intracellular)
   Genes: ECH74115_3267
   KEGG R06915

3. salicylate,NADH:oxygen oxidoreductase (1-hydroxylating,decarboxylating), EC 1.14.13.1
   H(+) + H(+) + NADH(2-) + dioxygen + 4-Hydroxymethylsalicylate <-> 4-Hydroxymethylcatechol + CO(2) + H2O + NAD(+)  (intracellular)
   Genes: ECH74115_3267
   KEGG R06936

4. salicylate,NADH:oxygen oxidoreductase (1-hydroxylating,decarboxylating), EC 1.14.13.1
   2 H(+) + NADH(2-) + dioxygen + 4-methylsalicylate <-> CO(2) + H2O + NAD(+) + 4-methylcatechol  (intracellular)
   Genes: ECH74115_3267 or MetaCyc_GHOB_3259_MONOMER
   KEGG R06939

5. 1-hydroxymethylnaphthalene:NAD+ oxidoreductase, EC 1.1.1.1
   H(+) + NADH(2-) + 1-naphthaldehyde <-> (1-naphthyl)methanol + NAD(+)  (intracellular)
   Genes: ECH74115_0431 or ECH74115_1725 or ECH74115_2090 or ECH74115_4960
   KEGG R06917

6. (2-naphthyl)methanol:NAD+ oxidoreductase, EC 1.1.1.1, 1.1.1.90
   H(+) + NADH(2-) + 2-naphthaldehyde <-> (2-naphthyl)methanol + NAD(+)  (intracellular)
   Genes: ECH74115_0431 or ECH74115_1725 or ECH74115_2090 or ECH74115_4960
   KEGG R06927

Genes: ECH74115_3267, MetaCyc_GHOB_3259_MONOMER, ECH74115_0431, ECH74115_1725, ECH74115_2090, ECH74115_4960

Subsystem: Naphthalene degradation